Glycerophospholipid metabolism in Escherichia coli PA4 (part 1 of 2)
Subsystem of AGORA2 Escherichia coli PA4, a genome-scale metabolic model of Escherichia coli PA4, version 2.01. It holds 190 reactions and 31 genes.

- 14-methyl-hexa-decanoyl-ACP + CoA ⇌ acyl carrier protein + fa12coa,Anteiso-C17:0 CoA Anteisoheptadecanoyl-CoA in the cytosol. 14-methyl-hexa-decanoyl-ACP[acyl-carrier-protein] transferase (EC 2.3.1.180), encoded by BC47_RS30175 or BC47_RS19135 or BC47_RS18365.
- 2-methylbutanoyl-CoA(4-) + acyl carrier protein ⇌ 2-methylbutanoyl-ACP,2-methylbutyryl-ACP + CoA in the cytosol. 2-methylbutanoyl-CoA[acyl-carrier-protein] transferase (EC 2.3.1.180), encoded by BC47_RS19135 or BC47_RS18365 or BC47_RS30175.
- 12-methyl-tetra-decanoyl-ACP + CoA ⇌ acyl carrier protein + fa4coa,Anteiso-C15:0 CoA Anteisopentadecanoyl-CoA in the cytosol. 12-methyl-tetra-decanoyl-ACP[acyl-carrier-protein] transferase (EC 2.3.1.180), encoded by BC47_RS30175 or BC47_RS18365 or BC47_RS19135.
- acyl carrier protein + isobutyryl-CoA(4-) ⇌ 2-methylpropionyl-ACP,isobutyryl-ACP + CoA in the cytosol. 2-methylpropionyl-CoA[acyl-carrier-protein] transferase (EC 2.3.1.180), encoded by BC47_RS30175 or BC47_RS18365 or BC47_RS19135.
- 14-methyl-pentadecanoyl-ACP + CoA ⇌ acyl carrier protein + fa6coa,Iso-C16:0 CoA Isohexadecanoyl-CoA in the cytosol. 14-methyl-pentadecanoyl-ACP[acyl-carrier-protein] transferase (EC 2.3.1.180), encoded by BC47_RS18365 or BC47_RS19135 or BC47_RS30175.
- 15-methyl-hexa-decanoyl-ACP + CoA ⇌ acyl carrier protein + fa11coa, Iso-C17:0 CoA Isoheptadecanoyl-CoA in the cytosol. 15-methyl-hexa-decanoyl-ACP[acyl-carrier-protein] transferase (EC 2.3.1.180), encoded by BC47_RS18365 or BC47_RS19135 or BC47_RS30175.
- 13-methyl-tetra-decanoyl-ACP + CoA ⇌ acyl carrier protein + fa3coa,Iso-C15:0 CoA Isopentadecanoyl-CoA in the cytosol. 13-methyl-tetra-decanoyl-ACP[acyl-carrier-protein] transferase (EC 2.3.1.180), encoded by BC47_RS30175 or BC47_RS19135 or BC47_RS18365.
- 12-methyl-tridecanoyl-ACP + CoA ⇌ acyl carrier protein + fa1coa,Iso-C14:0 CoA Isotetradecanoyl-CoA in the cytosol. 12-methyl-tridecanoyl-ACP[acyl-carrier-protein] transferase (EC 2.3.1.180), encoded by BC47_RS30175 or BC47_RS18365 or BC47_RS19135.
- acyl carrier protein + Isovaleryl-CoA ⇌ 3-methylbutanoyl-ACP,isovaleryl-ACP + CoA in the cytosol. 3-methylbutanoyl-CoA[acyl-carrier-protein] transferase (EC 2.3.1.180), encoded by BC47_RS30175 or BC47_RS19135 or BC47_RS18365.
- CoA + Palmitoyl-ACP (n-C16:0ACP) ⇌ acyl carrier protein + Palmitoyl-CoA (n-C16:0CoA) in the cytosol. hexadecanoyl-ACP[acyl-carrier-protein] transferase (EC 2.3.1.180), encoded by BC47_RS30175 or BC47_RS18365 or BC47_RS19135.
- CoA + Octadecanoyl-ACP (n-C18:0ACP) ⇌ acyl carrier protein + Stearoyl-CoA (n-C18:0CoA) in the cytosol. stearyl-ACP[acyl-carrier-protein] transferase (EC 2.3.1.180), encoded by BC47_RS19135 or BC47_RS18365 or BC47_RS30175.
- CoA + Myristoyl-ACP (n-C14:0ACP) ⇌ acyl carrier protein + Tetradecanoyl-CoA (n-C14:0CoA) in the cytosol. tetradecanoyl-ACP[acyl-carrier-protein] transferase (EC 2.3.1.180), encoded by BC47_RS19135 or BC47_RS18365 or BC47_RS30175.
- 1-tetradecanoyl-sn-glycerol 3-phosphate + Tetradecanoyl-CoA (n-C14:0CoA) → CoA + 1,2-ditetradecanoyl-sn-glycerol 3-phosphate in the cytosol. myristoyl-1-acylglycerol-3-phosphate O-acyltransferase (EC 2.3.1.51), encoded by BC47_RS07280.
- CTP + H+ + 1,2-ditetradecanoyl-sn-glycerol 3-phosphate → CDP-1,2-ditetradecanoylglycerol + Diphosphate in the cytosol. CDP-diacylglycerol synthetase (n-C14:0) (EC 2.7.7.41), encoded by BC47_RS24170 or BC47_RS16015.
- CDP-1,2-ditetradecanoylglycerol + H2O → CMP + 2 H+ + 1,2-ditetradecanoyl-sn-glycerol 3-phosphate in the cytosol. CDP-Diacylglycerol pyrophostatase (n-C14:0) (EC 3.6.1.26), encoded by BC47_RS02475.
- CDP-1,2-ditetradecanoylglycerol + Glycerol 3-phosphate → CMP + H+ + Phosphatidylglycerophosphate (ditetradecanoyl, n-C14:0) in the cytosol. Phosphatidylglycerol synthase (n-C14:0) (EC 2.7.8.5), encoded by BC47_RS13175 or BC47_RS16020.
- H2O + Phosphatidylglycerophosphate (ditetradecanoyl, n-C14:0) → Phosphatidylglycerol (ditetradecanoyl, n-C14:0) + phosphate in the cytosol. phosphatidylglycerol phosphate phosphatase (n-C14:0) (EC 3.1.3.27), encoded by BC47_RS22795 or BC47_RS16555.
- 2 Phosphatidylglycerol (ditetradecanoyl, n-C14:0) ⇌ cardiolipin (tetratetradecanoyl, n-C14:0) + Glycerol in the cytosol. myristoyl-cardiolipin synthase (EC 2.7.8.-), encoded by BC47_RS20815 or BC47_RS17060.
- 2 Phosphatidylglycerol (dihexadecanoyl, n-C16:0) ⇌ cardiolipin (tetrahexadecanoyl, n-C16:0) + Glycerol in the cytosol. palmitoyl-cardiolipin synthase (EC 2.7.8.-), encoded by BC47_RS17060 or BC47_RS20815.
- 2 Phosphatidylglycerol (dioctadecanoyl, n-C18:0) ⇌ cardiolipin (tetraoctadecanoyl, n-C18:0) + Glycerol in the cytosol. stearoyl-cardiolipin synthase (EC 2.7.8.-), encoded by BC47_RS17060 or BC47_RS20815.
- 2 Phosphatidylglycerol (12-methyl-tetradecanoyl, anteiso-C15) ⇌ cardiolipin (12-methyl-tetradecanoyl, anteiso-C15) + Glycerol in the cytosol. anteisopentadecanoyl-cardiolipin synthase (EC 2.7.8.-), encoded by BC47_RS20815 or BC47_RS17060.
- 2 Phosphatidylglycerol (14-methyl-hexadecanoyl, anteiso-C17) ⇌ cardiolipin (14-methyl-hexadecanoyl, anteiso-C17) + Glycerol in the cytosol. anteisoheptadecanoyl-cardiolipin synthase (EC 2.7.8.-), encoded by BC47_RS17060 or BC47_RS20815.
- 2 Phosphatidylglycerol (12-methyltridecanoyl, iso-C14) ⇌ cardiolipin (12-methyl-tridecanoyl, iso-C14) + Glycerol in the cytosol. isotetradecanoyl-cardiolipin synthase (EC 2.7.8.-), encoded by BC47_RS17060 or BC47_RS20815.
- 2 Phosphatidylglycerol (13-methyltetradecanoyl, iso-C15) ⇌ cardiolipin (13-methyl-tetradecanoyl, iso-C15) + Glycerol in the cytosol. isopentadecanoyl-cardiolipin synthase (EC 2.7.8.-), encoded by BC47_RS20815 or BC47_RS17060.
- 2 Phosphatidylglycerol (14-methylpentadecanoyl, iso-C16) ⇌ cardiolipin (14-methyl-pentadecanoyl, iso-C16) + Glycerol in the cytosol. isohexadecanoyl-cardiolipin synthase (EC 2.7.8.-), encoded by BC47_RS20815 or BC47_RS17060.
- 2 Phosphatidylglycerol (15-methyl-hexadecanoyl, iso-C17) ⇌ cardiolipin (15-methyl-hexadecanoyl, iso-C17) + Glycerol in the cytosol. isoheptadecanoyl-cardiolipin synthase (EC 2.7.8.-), encoded by BC47_RS17060 or BC47_RS20815.
- Glycerol + NAD+ → glycerone + H+ + NADH in the cytosol. Glycerol dehydrogenase (EC 1.1.1.6), encoded by BC47_RS21960 or BC47_RS02345.
- ATP + Glycerol → ADP + Glycerol 3-phosphate + H+ in the cytosol. Glycerol Kinase (EC 2.7.1.30), encoded by BC47_RS02510.
- Dodecanoyl-ACP (n-C12:0ACP) + Glycerol 3-phosphate → 1-acyl-sn-glycerol 3-phosphate(2-) + acyl carrier protein in the cytosol. glycerol-3-phosphate acyltransferase (C12:0) (EC 2.3.1.15), encoded by BC47_RS01870 or (BC47_RS18375 and BC47_RS07090).
- 1-acyl-sn-glycerol 3-phosphate(2-) + Dodecanoyl-ACP (n-C12:0ACP) → acyl carrier protein + 1,2-didodecanoyl-sn-glycerol 3-phosphate in the cytosol. 1-tetradecanoyl-sn-glycerol 3-phosphate O-acyltransferase (n-C12:0) (EC 2.3.1.51), encoded by BC47_RS07280.
- CTP + H+ + 1,2-didodecanoyl-sn-glycerol 3-phosphate → CDP-1,2-didodecanoylglycerol + Diphosphate in the cytosol. CDP-diacylglycerol synthetase (n-C12:0) (EC 2.7.7.41), encoded by BC47_RS16015 or BC47_RS24170.
- CDP-1,2-didodecanoylglycerol + H2O → CMP + 2 H+ + 1,2-didodecanoyl-sn-glycerol 3-phosphate in the cytosol. CDP-Diacylglycerol pyrophostatase (n-C12:0) (EC 3.6.1.26), encoded by BC47_RS02475.
- CDP-1,2-didodecanoylglycerol + Glycerol 3-phosphate → CMP + H+ + Phosphatidylglycerophosphate (didodecanoyl, n-C12:0) in the cytosol. Phosphatidylglycerol synthase (n-C12:0) (EC 2.7.8.5), encoded by BC47_RS16020 or BC47_RS13175.
- H2O + Phosphatidylglycerophosphate (didodecanoyl, n-C12:0) → Phosphatidylglycerol (didodecanoyl, n-C12:0) + phosphate in the cytosol. phosphatidylglycerol phosphate phosphatase (n-C14:0) (EC 3.1.3.27), encoded by BC47_RS22795 or BC47_RS16555.
- CDP-1,2-didodecanoylglycerol + L-serine → CMP + H+ + phosphatidylserine (didodecanoyl, n-C12:0) in the cytosol. Phosphatidylserine syntase (n-C12:0) (EC 2.7.8.8), encoded by BC47_RS09355.
- H+ + phosphatidylserine (didodecanoyl, n-C12:0) → CO2 + phosphatidylethanolamine (didodecanoyl, n-C12:0) in the cytosol. Phosphatidylserine decarboxylase (n-C12:0) (EC 4.1.1.65), encoded by BC47_RS01260.
- 1-acyl-sn-glycerol 3-phosphate(2-) + H2O → laurate + Glycerol 3-phosphate + H+ in the cytosol. Lysophospholipase L1 (2-acylglycerophosphotidate, n-C12:0) (EC 3.1.1.5), encoded by BC47_RS03135.
- Glycerol 3-phosphate + Myristoyl-ACP (n-C14:0ACP) → 1-tetradecanoyl-sn-glycerol 3-phosphate + acyl carrier protein in the cytosol. glycerol-3-phosphate acyltransferase (C14:0) (EC 2.3.1.15), encoded by BC47_RS01870 or (BC47_RS07090 and BC47_RS18375).
- 1-tetradecanoyl-sn-glycerol 3-phosphate + Myristoyl-ACP (n-C14:0ACP) → acyl carrier protein + 1,2-ditetradecanoyl-sn-glycerol 3-phosphate in the cytosol. 1-tetradecanoyl-sn-glycerol 3-phosphate O-acyltransferase (n-C14:0) (EC 2.3.1.51), encoded by BC47_RS07280.
- 1-tetradecanoyl-sn-glycerol 3-phosphate + H2O → Glycerol 3-phosphate + H+ + tetradecanoate (n-C14:0) in the cytosol. Lysophospholipase L1 (2-acylglycerophosphotidate, n-C14:0) (EC 3.1.1.5), encoded by BC47_RS03135.
- Glycerol 3-phosphate + cis-tetradec-7-enoyl-[acyl-carrier protein] (n-C14:1) → 1-tetradec-7-enoyl-sn-glycerol 3-phosphate + acyl carrier protein in the cytosol. glycerol-3-phosphate acyltransferase (C14:1) (EC 2.3.1.15), encoded by BC47_RS01870 or (BC47_RS07090 and BC47_RS18375).
- 1-tetradec-7-enoyl-sn-glycerol 3-phosphate + cis-tetradec-7-enoyl-[acyl-carrier protein] (n-C14:1) → acyl carrier protein + 1,2-ditetradec-7-enoyl-sn-glycerol 3-phosphate in the cytosol. 1-tetradec-7-enoyl-sn-glycerol 3-phosphate O-acyltransferase (n-C14:1) (EC 2.3.1.51), encoded by BC47_RS07280.
- CTP + H+ + 1,2-ditetradec-7-enoyl-sn-glycerol 3-phosphate → CDP-1,2-ditetradec-7-enoylglycerol + Diphosphate in the cytosol. CDP-diacylglycerol synthetase (n-C14:1) (EC 2.7.7.41), encoded by BC47_RS16015 or BC47_RS24170.
- CDP-1,2-ditetradec-7-enoylglycerol + H2O → CMP + 2 H+ + 1,2-ditetradec-7-enoyl-sn-glycerol 3-phosphate in the cytosol. CDP-Diacylglycerol pyrophostatase (n-C14:1) (EC 3.6.1.26), encoded by BC47_RS02475.
- CDP-1,2-ditetradec-7-enoylglycerol + Glycerol 3-phosphate → CMP + H+ + Phosphatidylglycerophosphate (ditetradec-7-enoyl, n-C14:1) in the cytosol. Phosphatidylglycerol synthase (n-C14:1) (EC 2.7.8.5), encoded by BC47_RS13175 or BC47_RS16020.
- H2O + Phosphatidylglycerophosphate (ditetradec-7-enoyl, n-C14:1) → Phosphatidylglycerol (ditetradec-7-enoyl, n-C14:1) + phosphate in the cytosol. phosphatidylglycerol phosphate phosphatase (n-C14:1) (EC 3.1.3.27), encoded by BC47_RS22795 or BC47_RS16555.
- CDP-1,2-ditetradec-7-enoylglycerol + L-serine → CMP + H+ + phosphatidylserine (ditetradec-7-enoyl, n-C14:1) in the cytosol. Phosphatidylserine syntase (n-C14:1) (EC 2.7.8.8), encoded by BC47_RS09355.
- H+ + phosphatidylserine (ditetradec-7-enoyl, n-C14:1) → CO2 + phosphatidylethanolamine (ditetradec-7-enoyl, n-C14:1) in the cytosol. Phosphatidylserine decarboxylase (n-C14:1) (EC 4.1.1.65), encoded by BC47_RS01260.
- 1-tetradec-7-enoyl-sn-glycerol 3-phosphate + H2O → Glycerol 3-phosphate + H+ + tetradecenoate (n-C14:1) in the cytosol. Lysophospholipase L1 (2-acylglycerophosphotidate, n-C14:1) (EC 3.1.1.5), encoded by BC47_RS03135.
- Glycerol 3-phosphate + Palmitoyl-ACP (n-C16:0ACP) → 1-hexadecanoyl-sn-glycerol 3-phosphate + acyl carrier protein in the cytosol. glycerol-3-phosphate acyltransferase (C16:0) (EC 2.3.1.15), encoded by BC47_RS01870 or (BC47_RS18375 and BC47_RS07090).
- 1-hexadecanoyl-sn-glycerol 3-phosphate + Palmitoyl-CoA (n-C16:0CoA) → CoA + 1,2-dihexadecanoyl-sn-glycerol 3-phosphate in the cytosol. palmitoyl-1-acylglycerol-3-phosphate O-acyltransferase (EC 2.3.1.51), encoded by BC47_RS07280.
- CTP + H+ + 1,2-dihexadecanoyl-sn-glycerol 3-phosphate → CDP-1,2-dihexadecanoylglycerol + Diphosphate in the cytosol. CDP-diacylglycerol synthetase (n-C16:0) (EC 2.7.7.41), encoded by BC47_RS16015 or BC47_RS24170.
- CDP-1,2-dihexadecanoylglycerol + H2O → CMP + 2 H+ + 1,2-dihexadecanoyl-sn-glycerol 3-phosphate in the cytosol. CDP-Diacylglycerol pyrophostatase (n-C16:0) (EC 3.6.1.26), encoded by BC47_RS02475.
- CDP-1,2-dihexadecanoylglycerol + Glycerol 3-phosphate → CMP + H+ + Phosphatidylglycerophosphate (dihexadecanoyl, n-C16:0) in the cytosol. Phosphatidylglycerol synthase (n-C16:0) (EC 2.7.8.5), encoded by BC47_RS13175 or BC47_RS16020.
- H2O + Phosphatidylglycerophosphate (dihexadecanoyl, n-C16:0) → Phosphatidylglycerol (dihexadecanoyl, n-C16:0) + phosphate in the cytosol. phosphatidylglycerol phosphate phosphatase (n-C16:0) (EC 3.1.3.27), encoded by BC47_RS22795 or BC47_RS16555.
- CDP-1,2-dihexadecanoylglycerol + L-serine → CMP + H+ + phosphatidylserine (dihexadecanoyl, n-C16:0) in the cytosol. Phosphatidylserine syntase (n-C16:0) (EC 2.7.8.8), encoded by BC47_RS09355.
- H+ + phosphatidylserine (dihexadecanoyl, n-C16:0) → CO2 + phosphatidylethanolamine (dihexadecanoyl, n-C16:0) in the cytosol. Phosphatidylserine decarboxylase (n-C16:0) (EC 4.1.1.65), encoded by BC47_RS01260.
- 1-hexadecanoyl-sn-glycerol 3-phosphate + Palmitoyl-ACP (n-C16:0ACP) → acyl carrier protein + 1,2-dihexadecanoyl-sn-glycerol 3-phosphate in the cytosol. 1-hexadecanoyl-sn-glycerol 3-phosphate O-acyltransferase (n-C16:0) (EC 2.3.1.51), encoded by BC47_RS07280.
- 1-hexadecanoyl-sn-glycerol 3-phosphate + H2O → Glycerol 3-phosphate + H+ + Hexadecanoate (n-C16:0) in the cytosol. Lysophospholipase L1 (2-acylglycerophosphotidate, n-C16:0) (EC 3.1.1.5), encoded by BC47_RS03135.
- Glycerol 3-phosphate + cis-hexadec-9-enoyl-[acyl-carrier protein] (n-C16:1) → 1-hexadec-9-enoyl-sn-glycerol 3-phosphate + acyl carrier protein in the cytosol. glycerol-3-phosphate acyltransferase (C16:1) (EC 2.3.1.15), encoded by BC47_RS01870 or (BC47_RS18375 and BC47_RS07090).
- 1-hexadec-9-enoyl-sn-glycerol 3-phosphate + cis-hexadec-9-enoyl-[acyl-carrier protein] (n-C16:1) → acyl carrier protein + 1,2-dihexadec-9-enoyl-sn-glycerol 3-phosphate in the cytosol. 1-hexadec-7-enoyl-sn-glycerol 3-phosphate O-acyltransferase (n-C16:1) (EC 2.3.1.51), encoded by BC47_RS07280.
- CTP + H+ + 1,2-dihexadec-9-enoyl-sn-glycerol 3-phosphate → CDP-1,2-dihexadec-9-enoylglycerol + Diphosphate in the cytosol. CDP-diacylglycerol synthetase (n-C16:1) (EC 2.7.7.41), encoded by BC47_RS16015 or BC47_RS24170.
- CDP-1,2-dihexadec-9-enoylglycerol + H2O → CMP + 2 H+ + 1,2-dihexadec-9-enoyl-sn-glycerol 3-phosphate in the cytosol. CDP-Diacylglycerol pyrophostatase (n-C16:1) (EC 3.6.1.26), encoded by BC47_RS02475.
- CDP-1,2-dihexadec-9-enoylglycerol + Glycerol 3-phosphate → CMP + H+ + Phosphatidylglycerophosphate (dihexadec-9-enoyl, n-C16:1) in the cytosol. Phosphatidylglycerol synthase (n-C16:1) (EC 2.7.8.5), encoded by BC47_RS16020 or BC47_RS13175.
- H2O + Phosphatidylglycerophosphate (dihexadec-9-enoyl, n-C16:1) → Phosphatidylglycerol (dihexadec-9-enoyl, n-C16:1) + phosphate in the cytosol. phosphatidylglycerol phosphate phosphatase (n-C16:1) (EC 3.1.3.27), encoded by BC47_RS22795 or BC47_RS16555.
- CDP-1,2-dihexadec-9-enoylglycerol + L-serine → CMP + H+ + phosphatidylserine (dihexadec-9-enoyl, n-C16:1) in the cytosol. Phosphatidylserine syntase (n-C16:1) (EC 2.7.8.8), encoded by BC47_RS09355.
- H+ + phosphatidylserine (dihexadec-9-enoyl, n-C16:1) → CO2 + phosphatidylethanolamine (dihexadec-9enoyl, n-C16:1) in the cytosol. Phosphatidylserine decarboxylase (n-C16:1) (EC 4.1.1.65), encoded by BC47_RS01260.
- 1-hexadec-9-enoyl-sn-glycerol 3-phosphate + H2O → Glycerol 3-phosphate + H+ + Hexadecenoate (n-C16:1) in the cytosol. Lysophospholipase L1 (2-acylglycerophosphotidate, n-C16:1) (EC 3.1.1.5), encoded by BC47_RS03135.
- Glycerol 3-phosphate + Octadecanoyl-ACP (n-C18:0ACP) → 1-octadecanoyl-sn-glycerol 3-phosphate + acyl carrier protein in the cytosol. glycerol-3-phosphate acyltransferase (C18:0) (EC 2.3.1.15), encoded by BC47_RS01870 or (BC47_RS18375 and BC47_RS07090).
- 1-octadecanoyl-sn-glycerol 3-phosphate + Stearoyl-CoA (n-C18:0CoA) → CoA + 1,2-dioctadecanoyl-sn-glycerol 3-phosphate in the cytosol. stearoyl-1-acylglycerol-3-phosphate O-acyltransferase (EC 2.3.1.51), encoded by BC47_RS07280.
- CTP + H+ + 1,2-dioctadecanoyl-sn-glycerol 3-phosphate → CDP-1,2-dioctadecanoylglycerol + Diphosphate in the cytosol. CDP-diacylglycerol synthetase (n-C18:0) (EC 2.7.7.41), encoded by BC47_RS16015 or BC47_RS24170.
- CDP-1,2-dioctadecanoylglycerol + H2O → CMP + 2 H+ + 1,2-dioctadecanoyl-sn-glycerol 3-phosphate in the cytosol. CDP-Diacylglycerol pyrophostatase (n-C18:0) (EC 3.6.1.26), encoded by BC47_RS02475.
- CDP-1,2-dioctadecanoylglycerol + Glycerol 3-phosphate → CMP + H+ + Phosphatidylglycerophosphate (dioctadecanoyl, n-C18:0) in the cytosol. Phosphatidylglycerol synthase (n-C18:0) (EC 2.7.8.5), encoded by BC47_RS16020 or BC47_RS13175.
- H2O + Phosphatidylglycerophosphate (dioctadecanoyl, n-C18:0) → Phosphatidylglycerol (dioctadecanoyl, n-C18:0) + phosphate in the cytosol. phosphatidylglycerol phosphate phosphatase (n-C18:0) (EC 3.1.3.27), encoded by BC47_RS22795 or BC47_RS16555.
- CDP-1,2-dioctadecanoylglycerol + L-serine → CMP + H+ + phosphatidylserine (dioctadecanoyl, n-C18:0) in the cytosol. Phosphatidylserine syntase (n-C18:0) (EC 2.7.8.8), encoded by BC47_RS09355.
- H+ + phosphatidylserine (dioctadecanoyl, n-C18:0) → CO2 + phosphatidylethanolamine (dioctadecanoyl, n-C18:0) in the cytosol. Phosphatidylserine decarboxylase (n-C18:0) (EC 4.1.1.65), encoded by BC47_RS01260.
- 1-octadecanoyl-sn-glycerol 3-phosphate + Octadecanoyl-ACP (n-C18:0ACP) → acyl carrier protein + 1,2-dioctadecanoyl-sn-glycerol 3-phosphate in the cytosol. 1-octadecanoyl-sn-glycerol 3-phosphate O-acyltransferase (n-C18:0) (EC 2.3.1.51), encoded by BC47_RS07280.
- 1-octadecanoyl-sn-glycerol 3-phosphate + H2O → Glycerol 3-phosphate + H+ + octadecanoate (n-C18:0) in the cytosol. Lysophospholipase L1 (2-acylglycerophosphotidate, n-C18:0) (EC 3.1.1.5), encoded by BC47_RS03135.
- Glycerol 3-phosphate + cis-octadec-11-enoyl-[acyl-carrier protein] (n-C18:1) → 1-octadec-11-enoyl-sn-glycerol 3-phosphate + acyl carrier protein in the cytosol. glycerol-3-phosphate acyltransferase (C18:1) (EC 2.3.1.15), encoded by BC47_RS01870 or (BC47_RS18375 and BC47_RS07090).
- 1-octadec-11-enoyl-sn-glycerol 3-phosphate + cis-octadec-11-enoyl-[acyl-carrier protein] (n-C18:1) → acyl carrier protein + 1,2-dioctadec-11-enoyl-sn-glycerol 3-phosphate in the cytosol. 1-octadec-7-enoyl-sn-glycerol 3-phosphate O-acyltransferase (n-C18:1) (EC 2.3.1.51), encoded by BC47_RS07280.
- CTP + H+ + 1,2-dioctadec-11-enoyl-sn-glycerol 3-phosphate → CDP-1,2-dioctadec-11-enoylglycerol + Diphosphate in the cytosol. CDP-diacylglycerol synthetase (n-C18:1) (EC 2.7.7.41), encoded by BC47_RS24170 or BC47_RS16015.
- CDP-1,2-dioctadec-11-enoylglycerol + H2O → CMP + 2 H+ + 1,2-dioctadec-11-enoyl-sn-glycerol 3-phosphate in the cytosol. CDP-Diacylglycerol pyrophostatase (n-C18:1) (EC 3.6.1.26), encoded by BC47_RS02475.
- CDP-1,2-dioctadec-11-enoylglycerol + Glycerol 3-phosphate → CMP + H+ + Phosphatidylglycerophosphate (dioctadec-11-enoyl, n-C18:1) in the cytosol. Phosphatidylglycerol synthase (n-C18:1) (EC 2.7.8.5), encoded by BC47_RS13175 or BC47_RS16020.
- H2O + Phosphatidylglycerophosphate (dioctadec-11-enoyl, n-C18:1) → Phosphatidylglycerol (dioctadec-11-enoyl, n-C18:1) + phosphate in the cytosol. phosphatidylglycerol phosphate phosphatase (n-C18:1) (EC 3.1.3.27), encoded by BC47_RS22795 or BC47_RS16555.
- CDP-1,2-dioctadec-11-enoylglycerol + L-serine → CMP + H+ + phosphatidylserine (dioctadec-11-enoyl, n-C18:1) in the cytosol. Phosphatidylserine syntase (n-C18:1) (EC 2.7.8.8), encoded by BC47_RS09355.
- H+ + phosphatidylserine (dioctadec-11-enoyl, n-C18:1) → CO2 + phosphatidylethanolamine (dioctadec-11-enoyl, n-C18:1) in the cytosol. Phosphatidylserine decarboxylase (n-C18:1) (EC 4.1.1.65), encoded by BC47_RS01260.
- 1-octadec-11-enoyl-sn-glycerol 3-phosphate + H2O → Glycerol 3-phosphate + H+ + octadecenoate (n-C18:1) in the cytosol. Lysophospholipase L1 (2-acylglycerophosphotidate, n-C18:1) (EC 3.1.1.5), encoded by BC47_RS03135.
- fa4coa,Anteiso-C15:0 CoA Anteisopentadecanoyl-CoA + Glycerol 3-phosphate + H+ → 1-anteisopentadecanoyl-sn-glycerol 3-phosphate (12-methyl-tetradecanoyl, anteiso-C15) + CoA in the cytosol. anteisopentadecanoyl-glycerol-3-phosphate O-acyltransferase (EC 2.3.1.15), encoded by BC47_RS01870 or (BC47_RS18375 and BC47_RS07090).
- 1-anteisopentadecanoyl-sn-glycerol 3-phosphate (12-methyl-tetradecanoyl, anteiso-C15) + fa4coa,Anteiso-C15:0 CoA Anteisopentadecanoyl-CoA → CoA + H+ + 1,2-dianteisopentadecanoyl-sn-glycerol 3-phosphate (12-methyl-tetradecanoyl, anteiso-C15) in the cytosol. anteisopentadecanoyl-1-acylglycerol-3-phosphate O-acyltransferase (EC 2.3.1.51), encoded by BC47_RS07280.
- CTP + H+ + 1,2-dianteisopentadecanoyl-sn-glycerol 3-phosphate (12-methyl-tetradecanoyl, anteiso-C15) → CDP-1,2-dianteisopentadecanoylglycerol (12-methyl-tetradecanoyl, anteiso-C15) + Diphosphate in the cytosol. anteisopentadecanoyl-phosphatidate cytidylyltransferase (EC 2.7.7.41), encoded by BC47_RS24170 or BC47_RS16015.
- CDP-1,2-dianteisopentadecanoylglycerol (12-methyl-tetradecanoyl, anteiso-C15) + Glycerol 3-phosphate → CMP + H+ + Phosphatidylglycerophosphate (12-methyl-tetradecanoyl, anteiso-C15) in the cytosol. anteisopentadecanoyl-CDPdiacylglycerolsn-glycerol-3-phosphate 3-phosphatidyltransferase (EC 2.7.8.5), encoded by BC47_RS16020 or BC47_RS13175.
- H2O + Phosphatidylglycerophosphate (12-methyl-tetradecanoyl, anteiso-C15) → Phosphatidylglycerol (12-methyl-tetradecanoyl, anteiso-C15) + phosphate in the cytosol. anteisopentadecanoyl-Phosphatidylglycerophosphate phosphohydrolase (EC 3.1.3.27), encoded by BC47_RS22795 or BC47_RS16555.
- CDP-1,2-dianteisopentadecanoylglycerol (12-methyl-tetradecanoyl, anteiso-C15) + L-serine → CMP + H+ + Phosphatidylserine (12-methyl-tetradecanoyl, anteiso-C15) in the cytosol. anteisopentadecanoyl-CDPdiacylglycerol-serine O-phosphatidyltransferase (EC 2.7.8.8), encoded by BC47_RS09355.
- H+ + Phosphatidylserine (12-methyl-tetradecanoyl, anteiso-C15) → CO2 + Phosphatidylethanolamine (12-methyl-tetradecanoyl, anteiso-C15) in the cytosol. anteisopentadecanoyl-phosphatidylserine decarboxylase (EC 4.1.1.65), encoded by BC47_RS01260.
- fa12coa,Anteiso-C17:0 CoA Anteisoheptadecanoyl-CoA + Glycerol 3-phosphate → 1-anteisoheptadecanoyl-sn-glycerol 3-phosphate (14-methyl-hexadecanoyl, anteiso-C17) + CoA in the cytosol. anteisoheptadecanoyl-glycerol-3-phosphate O-acyltransferase (EC 2.3.1.15), encoded by BC47_RS01870 or (BC47_RS18375 and BC47_RS07090).
- 1-anteisoheptadecanoyl-sn-glycerol 3-phosphate (14-methyl-hexadecanoyl, anteiso-C17) + fa12coa,Anteiso-C17:0 CoA Anteisoheptadecanoyl-CoA → CoA + 1,2-dianteisoheptadecanoyl-sn-glycerol 3-phosphate (14-methyl-hexadecanoyl, anteiso-C17) in the cytosol. anteisoheptadecanoyl-1-acylglycerol-3-phosphate O-acyltransferase (EC 2.3.1.51), encoded by BC47_RS07280.
- CTP + H+ + 1,2-dianteisoheptadecanoyl-sn-glycerol 3-phosphate (14-methyl-hexadecanoyl, anteiso-C17) → CDP-1,2-dianteisoheptadecanoylglycerol (14-methyl-hexadecanoyl, anteiso-C17) + Diphosphate in the cytosol. anteisoheptadecanoyl-phosphatidate cytidylyltransferase (EC 2.7.7.41), encoded by BC47_RS24170 or BC47_RS16015.